One subsystem of AGORA 1.03 Haemophilus influenzae R2846, a genome-scale metabolic model of Haemophilus influenzae R2846: 29 reactions and 21 genes.

- chorismate + L-glutamine → 4-amino-4-deoxychorismate + L-glutamate(1-) in the cytosol. 4-amino-4-deoxychorismate synthase (EC 2.6.1.85), encoded by 262727.1.peg.1580 or 262727.1.peg.1667.
- 4-amino-4-deoxychorismate → 4-Aminobenzoate + H+ + pyruvate in the cytosol. 4-aminobenzoate synthase (EC 4.1.3.38), encoded by 262727.1.peg.1580 or 262727.1.peg.1667.
- 2-Amino-4-hydroxy-6-hydroxymethyl-7,8-dihydropteridine + 4-Aminobenzoate → Dihydropteroate + H2O in the cytosol. dihydropteroate synthase, encoded by g.545.peg.1043.
- ATP + Dihydropteroate + L-glutamate(1-) → ADP + 7,8-Dihydrofolate + H+ + phosphate in the cytosol. dihydrofolate synthase (EC 6.3.2.12, 6.3.2.17), encoded by 262727.1.peg.1072.
- 7,8-Dihydrofolate + NADP+ ⇌ Folate + NADPH in the cytosol. dihydrofolate reductase, encoded by g.545.peg.978.
- 7,8-Dihydrofolate + H+ + NADPH ⇌ NADP+ + 5,6,7,8-Tetrahydrofolate in the cytosol. Dihydrofolate Reductase (EC 1.5.1.3), encoded by 262727.1.peg.238.
- ATP + 4 L-glutamate(1-) + 5,6,7,8-Tetrahydrofolate → pentaglutamyl folate (THF) + ADP + 3 H2O + H+ + phosphate in the cytosol. Folylpolyglutamate Synthetase, encoded by 262727.1.peg.1072.
- ATP + L-glutamate(1-) + 5,6,7,8-Tetrahydrofolate → ADP + H+ + phosphate + Tetrahydrofolyl-[Glu](2) in the cytosol. TetrahydrofolateL-glutamate gamma-ligase (ADP-forming) (EC 6.3.2.17), encoded by g.545.peg.1538 and g.545.peg.1538.
- 5-Formiminotetrahydrofolate + L-glutamate(1-) ⇌ N-Formimidoyl-L-glutamate + H+ + 5,6,7,8-Tetrahydrofolate in the cytosol. Glutamate formiminotransferase (EC 2.1.2.5) @ Glutamate formyltransferase, encoded by g.545.peg.631.
- Glycine + NAD+ + 5,6,7,8-Tetrahydrofolate → CO2 + 5,10-Methylenetetrahydrofolate + NADH + Ammonium in the cytosol. Glycine Cleavage System (EC 1.4.4.2, 1.8.1.4, 2.1.2.10), encoded by g.545.peg.1171.
- 5-Methyltetrahydrofolate + NADP+ ⇌ 2 H+ + 5,10-Methylenetetrahydrofolate + NADPH in the cytosol. methylenetetrahydrofolate reductase NADPH2, encoded by g.545.peg.1319.
- 5,10-Methylenetetrahydrofolate + NADP+ ⇌ 5,10-Methenyltetrahydrofolate + NADPH in the cytosol. Methylenetetrahydrofolate Dehydrogenase (NADP) (EC 1.5.1.5), encoded by g.545.peg.1583 and g.545.peg.1583.
- 5-formyltetrahydrofolate(2-) + H+ ⇌ H2O + 5,10-Methenyltetrahydrofolate in the cytosol. aminomethyltransferase, encoded by g.545.peg.1171.
- H2O + 5,10-Methenyltetrahydrofolate ⇌ 10-Formyltetrahydrofolate + H+ in the cytosol. Methenyltetrahydrofolate Cyclohydrolase (EC 1.5.1.15, 3.5.4.9), encoded by g.545.peg.1583 and g.545.peg.1583.
- 10-Formyltetrahydrofolate + ATP + 4 L-glutamate(1-) → 10-formyltetrahydrofolate-[Glu](5) + ADP + 3 H2O + H+ + phosphate in the cytosol. Folylpolyglutamate Synthetase (10Fthf), encoded by g.545.peg.1538 and g.545.peg.1538.
- 10-Formyltetrahydrofolate + H2O → Formate + H+ + 5,6,7,8-Tetrahydrofolate in the cytosol. formyltetrahydrofolate deformylase (EC 3.5.1.10), encoded by g.545.peg.3.
- 5-Methyltetrahydrofolate + NAD+ ⇌ 2 H+ + 5,10-Methylenetetrahydrofolate + NADH in the cytosol. 5-Methyltetrahydrofolate:NAD+ Oxidoreductase / Ec:1.5.1.20, encoded by g.545.peg.1319.
- 4-Aminobenzoate + 6-hydroxymethyl-dihydropterin pyrophosphate → Dihydropteroate + Diphosphate in the cytosol. dihydropteroate synthase (EC 2.5.1.15), encoded by 262727.1.peg.1718 or 262727.1.peg.787.
- 2-Amino-4-hydroxy-6-hydroxymethyl-7,8-dihydropteridine diphosphate + 4-Aminobenzoate → Dihydropteroate + Diphosphate in the cytosol. dihydropteroate synthase (EC 2.5.1.15), encoded by g.545.peg.1043.
- Dihydroneopterin → 2-Amino-4-hydroxy-6-hydroxymethyl-7,8-dihydropteridine + glycolaldehyde in the cytosol. dihydroneopterin aldolase, encoded by g.545.peg.1207.
- 2-Amino-4-hydroxy-6-hydroxymethyl-7,8-dihydropteridine + ATP → 2-Amino-4-hydroxy-6-hydroxymethyl-7,8-dihydropteridine diphosphate + AMP + H+ in the cytosol. 2-amino-4-hydroxy-6-hydroxymethyldihydropteridine diphosphokinase, encoded by g.545.peg.1148.
- Dihydroneopterin → 6-hydroxymethyl dihydropterin + glycolaldehyde in the cytosol. dihydroneopterin aldolase, encoded by 262727.1.peg.444.
- 6-hydroxymethyl dihydropterin + ATP → 6-hydroxymethyl-dihydropterin pyrophosphate + AMP + H+ in the cytosol. 6-hydroxymethyl-dihydropterin pyrophosphokinase (EC 2.7.6.3), encoded by 262727.1.peg.1190.
- 7,8-dihydroneopterin 3-triphosphate(4-) + H2O → Dihydroneopterin monophosphate + H+ + Diphosphate in the cytosol. Dihydroneopterin triphosphate pyrophosphatase (EC 3.6.1.67), encoded by g.545.peg.591.
- 5-formyltetrahydrofolate(2-) + ATP → ADP + 5,10-Methenyltetrahydrofolate + phosphate in the cytosol. 5-Formethyltetrahydrofolate Cyclo-Ligase (EC 6.3.3.2), encoded by g.545.peg.797.
- GTP + H2O → Formamidopyrimidine nucleoside triphosphate in the cytosol. GTP 7, 8-8, 9-Dihydrolase (EC 3.5.4.16), encoded by g.545.peg.1212.
- Formamidopyrimidine nucleoside triphosphate + H2O → 2,5-Diaminopyrimidine nucleoside triphosphate + Formate + H+ in the cytosol. Formamidopyrimidine Nucleoside Triphosphate 7, 8-8, 9-Dihydrolase (EC 3.5.4.16), encoded by g.545.peg.1212.
- 2,5-Diaminopyrimidine nucleoside triphosphate → 2,5-Diamino-6-(5-triphosphoryl-3,4-trihydroxy-2-oxopentyl)- amino-4-oxopyrimidine in the cytosol. GTP 7, 8-8, 9-Dihydrolase (EC 3.5.4.16), encoded by g.545.peg.1212.
- 7,8-dihydroneopterin 3-triphosphate(4-) + H2O → 2,5-Diamino-6-(5-triphosphoryl-3,4-trihydroxy-2-oxopentyl)- amino-4-oxopyrimidine in the cytosol. 2-Amino-4-Hydroxy-6- (Erythro-1, 2, 3-Trihydroxypropyl) Dihydropteridine Triphosphate 7, 8-8, 9-Dihydrolase (EC 3.5.4.16), encoded by g.545.peg.1212.

Genes: 262727.1.peg.1580, 262727.1.peg.1667, g.545.peg.978, 262727.1.peg.238, 262727.1.peg.1072, g.545.peg.1207, 262727.1.peg.444, g.545.peg.1043, 262727.1.peg.1718, 262727.1.peg.787, g.545.peg.591, g.545.peg.1171, g.545.peg.1538, g.545.peg.797, g.545.peg.3, g.545.peg.631, g.545.peg.1148, 262727.1.peg.1190, g.545.peg.1319, g.545.peg.1583, g.545.peg.1212

Subsystem: Folate metabolism